Path2Models BMID000000142139: D-Glutamine and D-glutamate metabolism
Organism: Cronobacter sakazakii SP291
7 reactions and 7 genes.
The model assigns no subsystems; reactions are grouped by the KEGG pathway of their KEGG reaction, so a group may be only a fragment of its pathway. Arrows are two-way because the pipeline did not curate directions.

1. L-Glutamine amidohydrolase, EC 1.4.1.13, 1.4.7.1, 3.5.1.2, 3.5.1.38, 4.3.3.6, 6.3.5.4, 6.3.5.5
   H2O + L-glutamine zwitterion <-> NH4(+) + L-glutamate  (intracellular)
   Genes: CSSP291_08710 or CSSP291_18755

2. glutamate racemase, EC 5.1.1.3
   L-glutamate <-> D-glutamate  (intracellular)
   Genes: CSSP291_17555

3. UDP-N-acetylmuramoyl-L-alanine:D-glutamate ligase(ADP-forming), EC 6.3.2.9
   H(+) + ADP + phosphate + UDP-N-acetylmuramoyl-L-alanyl-D-glutamate(4-) <-> UDP-N-acetylmuramoyl-L-alaninate(3-) + ATP + D-glutamate  (intracellular)
   Genes: CSSP291_15045

4. D-Glutamine amidohydrolase, EC 3.5.1.2, 3.5.1.35, 3.5.1.38
   NH4(+) + D-glutamate <-> D-glutamine + H2O  (intracellular)
   Genes: CSSP291_08710

5. UDP-N-acetylmuramate:L-alanine ligase (ADP-forming), EC 6.3.2.8
   H(+) + UDP-N-acetylmuramoyl-L-alaninate(3-) + ADP + phosphate <-> ATP + L-alanine zwitterion + UDP-N-acetyl-alpha-D-muramate  (intracellular)
   Genes: CSSP291_15030

6. L-glutamate:NAD+ oxidoreductase (deaminating), EC 1.4.1.2, 1.4.1.3, 1.4.1.4
   H2O + NAD(+) + L-glutamate <-> H(+) + NADH(2-) + NH4(+) + 2-oxoglutarate  (intracellular)
   Genes: CSSP291_16740 or CSSP291_16745

7. L-Glutamate:NADP+ oxidoreductase (deaminating), EC 1.4.1.13, 1.4.1.2, 1.4.1.3, 1.4.1.4
   H2O + NADP(+) + L-glutamate <-> H(+) + NH4(+) + 2-oxoglutarate + NADPH  (intracellular)
   Genes: CSSP291_16740 or CSSP291_16745

Genes: CSSP291_08710, CSSP291_18755, CSSP291_15030, CSSP291_15045, CSSP291_17555, CSSP291_16740, CSSP291_16745